Model Exported from COBRA Toolbox (hongzhonglu/yeast_GEM_multi_omics_analysis): Pyruvate metabolism
Organism: Saccharomyces cerevisiae S288C
15 reactions and 17 genes.

- acetate + ATP + coenzyme A => acetyl-CoA + AMP + diphosphate in the cytoplasm. acetyl-CoA synthetase, encoded by ACS1 [YAL054C] or ACS2 [YLR153C].
- acetate + ATP + coenzyme A => acetyl-CoA + AMP + diphosphate in the cytoplasm. acetyl-CoA synthetase nuclear, encoded by ACS2 [YLR153C].
- 2-oxoglutarate + acetyl-CoA + H2O => coenzyme A + H+ + homocitrate in the cytoplasm. homocitrate synthase, encoded by LYS21 [YDL131W] or LYS20 [YDL182W]. MetaNetX ID curated (PR #220)
- H+ + methylglyoxal + NADPH => (S)-lactaldehyde + NADP(+) in the cytoplasm. L-lactaldehyde:NADP+ 1-oxidoreductase, encoded by GRE3 [YHR104W] or GRE2 [YOL151W].
- (S)-malate + NAD => carbon dioxide + NADH + pyruvate in the cytoplasm. malic enzyme (NAD), encoded by MAE1 [YKL029C].
- pyruvate + 2-hydroxyglutarate => (R)-lactate + 2-oxoglutarate in the cytoplasm. (R)-2-hydroxyglutarate:pyruvate oxidoreductase, encoded by DLD2 [YDL178W] or DLD3 [YEL071W].
- (R)-lactate + 2 ferricytochrome c => 2 ferrocytochrome c + pyruvate in the cytoplasm. (R)-lactate:ferricytochrome-c 2-oxidoreductase, encoded by (DLD2 [YDL178W] and CYC7 [YEL039C]) or (DLD2 [YDL178W] and CYC1 [YJR048W]). MetaNetX ID curated (PR #220)
- 2-oxoglutarate + acetyl-CoA + H2O => coenzyme A + H+ + homocitrate in the cytoplasm. homocitrate synthase, encoded by LYS21 [YDL131W] or LYS20 [YDL182W]. MetaNetX ID curated (PR #220)
- (S)-malate + NADP(+) => carbon dioxide + NADPH + pyruvate in the cytoplasm. malic enzyme (NADP), encoded by MAE1 [YKL029C].
- (R)-lactate + 2 ferricytochrome c => 2 ferrocytochrome c + pyruvate in the cytoplasm. (R)-lactate:ferricytochrome-c 2-oxidoreductase, encoded by (DLD1 [YDL174C] and CYC7 [YEL039C]) or (DLD1 [YDL174C] and CYC1 [YJR048W]) or (CYC7 [YEL039C] and DLD3 [YEL071W]) or (DLD3 [YEL071W] and CYC1 [YJR048W]). MetaNetX ID curated (PR #220)
- ATP + bicarbonate + pyruvate => ADP + H+ + oxaloacetate + phosphate in the cytoplasm. pyruvate carboxylase, encoded by PYC2 [YBR218C] or PYC1 [YGL062W].
- acetyl-CoA + H2O => acetate + coenzyme A + H+ in the cytoplasm. acetyl-CoA hydrolase, encoded by ACH1 [YBL015W].
- acetate + succinyl-CoA <=> acetyl-CoA + succinate in the cytoplasm. succinyl-CoA:acetate CoA transferase, encoded by ACH1 [YBL015W].
- (R)-S-lactoylglutathione + H2O => (R)-lactate + glutathione + H+ in the cytoplasm. hydroxyacylglutathione hydrolase, encoded by GLO2 [YDR272W].
- glutathione + methylglyoxal => (R)-S-lactoylglutathione in the cytoplasm. lactoylglutathione lyase, encoded by GLO1 [YML004C].